One subsystem of Lactobacillus equigenerosi strain NRIC 0697 (Tjmoutinho/Lactobacillus), a genome-scale metabolic model of Limosilactobacillus equigenerosi: 3 reactions and 3 genes.
The model file names no subsystems; reactions are grouped by the subsystem or pathway that their identifiers have in BiGG, VMH, KEGG or MetaCyc, so a group may be only a fragment of its pathway.

1. 4-hydroxy-5-phenyltetrahydro-1,3-oxazin-2-one:NAD+ oxidoreductase, EC 1.1.1.1
   NAD + 4-Hydroxy-5-phenyltetrahydro-1,3-oxazin-2-one <-> NADH + H+ + 5-Phenyl-1,3-oxazinane-2,4-dione  (cytosol)
   Genes: 417373_._4_._peg_._167 or 417373_._4_._peg_._412 or 417373_._4_._peg_._932

2. alcophosphamide:NAD+ oxidoreductase, EC 1.1.1.1
   NADH + H+ + Aldophosphamide <-> NAD + Alcophosphamide  (cytosol)
   Genes: 417373_._4_._peg_._167 or 417373_._4_._peg_._412 or 417373_._4_._peg_._932

3. 2-phenyl-1,3-propanediol monocarbamate:NAD+ oxidoreductase, EC 1.1.1.1
   NAD + 2-Phenyl-1,3-propanediol monocarbamate <-> NADH + H+ + 3-Carbamoyl-2-phenylpropionaldehyde  (cytosol)
   Genes: 417373_._4_._peg_._167 or 417373_._4_._peg_._412 or 417373_._4_._peg_._932

Subsystem: Drug metabolism - cytochrome P450